blankName (saracardoso/Metabolic_Models): Beta oxidation of even-chain fatty acids (peroxisomal)
Organism: Homo sapiens
50 reactions and 9 genes.

1. MAR03053
   12,15,18,21-tetracosatetraenoyl-CoA + 11 CoA + 11 H2O + 11 NAD+ + 7 O2 -> 12 acetyl-CoA + 11 H+ + 7 H2O2 + 11 NADH  (peroxisome) Closed in the default model.

2. MAR03054
   (9Z,12Z,15Z,18Z,21Z)-tetracosapentaenoyl-CoA + 11 CoA + 11 H2O + 11 NAD+ + 6 O2 -> 12 acetyl-CoA + 11 H+ + 6 H2O2 + 11 NADH  (peroxisome) Closed in the default model.

3. MAR03055
   (9Z,12Z,15Z,18Z)-tetracosatetraenoyl-CoA + 11 CoA + 11 H2O + 11 NAD+ + 11 O2 -> 12 acetyl-CoA + 3 H+ + 11 H2O2 + 11 NADH  (peroxisome) Closed in the default model.

4. MAR03057, EC 1.3.3.6
   hexacosanoyl-CoA + O2 -> (2E)-hexacosenoyl-CoA + H2O2  (peroxisome)
   Genes: ACOX3 or ACOX1
   Evidence: PMID 7876265, 17458872

5. MAR03058, EC 4.2.1.17
   (2E)-hexacosenoyl-CoA + H2O -> 3-hydroxyhexacosanoyl-CoA  (peroxisome)
   Genes: HADHA and EHHADH and ECI1 and ECI2
   Evidence: PMID 16385454, 8902629, 9089413

6. MAR03059, EC 1.1.1.35, 1.1.1.211
   3-hydroxyhexacosanoyl-CoA + NAD+ -> 3-oxohexacosanoyl-CoA + H+ + NADH  (peroxisome)
   Genes: ACAA1 and EHHADH and HSD17B4
   Evidence: PMID 16385454, 8902629, 9089413

7. MAR03060, EC 2.3.1.16
   3-oxohexacosanoyl-CoA + CoA -> acetyl-CoA + tetracosanoyl-CoA  (peroxisome)
   Genes: ACAA1 and MYO5B
   Evidence: PMID 1679347

8. MAR03062, EC 1.3.3.6
   O2 + tetracosanoyl-CoA -> (2E)-tetracosenoyl-CoA + H2O2  (peroxisome)
   Genes: ACOX3 or ACOX1

9. MAR03063, EC 4.2.1.17
   (2E)-tetracosenoyl-CoA + H2O -> 3-hydroxytetracosanoyl-CoA  (peroxisome)
   Genes: HADHA and EHHADH and ECI1 and ECI2

10. MAR03064, EC 1.1.1.35, 1.1.1.211
   3-hydroxytetracosanoyl-CoA + NAD+ -> 3-oxotetracosanoyl-CoA + H+ + NADH  (peroxisome)
   Genes: ACAA1 and EHHADH and HSD17B4

11. MAR03065, EC 2.3.1.16
   3-oxotetracosanoyl-CoA + CoA -> acetyl-CoA + docosanoyl-CoA  (peroxisome)
   Genes: ACAA1 and MYO5B

12. MAR03066, EC 1.3.3.6
   docosanoyl-CoA + O2 -> (2E)-docosenoyl-CoA + H2O2  (peroxisome)
   Genes: ACOX3 or ACOX1

13. MAR03067, EC 4.2.1.17
   (2E)-docosenoyl-CoA + H2O -> 3-hydroxydocosanoyl-CoA  (peroxisome)
   Genes: HADHA and EHHADH and ECI1 and ECI2

14. MAR03068, EC 1.1.1.35, 1.1.1.211
   3-hydroxydocosanoyl-CoA + NAD+ -> 3-oxodocosanoyl-CoA + H+ + NADH  (peroxisome)
   Genes: ACAA1 and EHHADH and HSD17B4

15. MAR03069, EC 2.3.1.16
   3-oxodocosanoyl-CoA + CoA -> acetyl-CoA + eicosanoyl-CoA  (peroxisome)
   Genes: ACAA1 and MYO5B

16. MAR03070, EC 1.3.3.6
   eicosanoyl-CoA + O2 -> (2E)-eicosenoyl-CoA + H2O2  (peroxisome)
   Genes: ACOX3 or ACOX1

17. MAR03071, EC 4.2.1.17
   (2E)-eicosenoyl-CoA + H2O -> 3-hydroxyeicosanoyl-CoA  (peroxisome)
   Genes: HADHA and EHHADH and ECI1 and ECI2

18. MAR03072, EC 1.1.1.35, 1.1.1.211
   3-hydroxyeicosanoyl-CoA + NAD+ -> 3-oxoeicosanoyl-CoA + H+ + NADH  (peroxisome)
   Genes: ACAA1 and EHHADH and HSD17B4

19. MAR03073, EC 2.3.1.16
   3-oxoeicosanoyl-CoA + CoA -> acetyl-CoA + stearoyl-CoA  (peroxisome)
   Genes: ACAA1 and MYO5B

20. MAR03074, EC 1.3.3.6
   O2 + stearoyl-CoA -> (2E)-octadecenoyl-CoA + H2O2  (peroxisome)
   Genes: ACOX3 or ACOX1

21. MAR03075, EC 4.2.1.17
   (2E)-octadecenoyl-CoA + H2O -> 3-hydroxyoctadecanoyl-CoA  (peroxisome)
   Genes: HADHA and EHHADH and ECI1 and ECI2

22. MAR03076, EC 1.1.1.35, 1.1.1.211
   3-hydroxyoctadecanoyl-CoA + NAD+ -> 3-oxooctadecanoyl-CoA + H+ + NADH  (peroxisome)
   Genes: ACAA1 and EHHADH and HSD17B4

23. MAR03077, EC 2.3.1.16
   3-oxooctadecanoyl-CoA + CoA -> acetyl-CoA + palmitoyl-CoA  (peroxisome)
   Genes: ACAA1 and MYO5B

24. MAR03078, EC 1.3.3.6
   O2 + palmitoyl-CoA -> (2E)-hexadecenoyl-CoA + H2O2  (peroxisome)
   Genes: ACOX3 or ACOX1
   Evidence: PMID 17603022, 6240978, 7876265

25. MAR03079, EC 4.2.1.17
   (2E)-hexadecenoyl-CoA + H2O -> (S)-3-hydroxyhexadecanoyl-CoA  (peroxisome)
   Genes: HADHA and EHHADH and ECI1 and ECI2
   Evidence: PMID 8012501, 8188243

26. MAR03080, EC 1.1.1.35, 1.1.1.211
   (S)-3-hydroxyhexadecanoyl-CoA + NAD+ -> 3-oxopalmitoyl-CoA + H+ + NADH  (peroxisome)
   Genes: ACAA1 and EHHADH and HSD17B4
   Evidence: PMID 10231530, 10329704, 1550553, 1651711, 7150615, 8188243, 8687463, 9553139

27. MAR03081, EC 2.3.1.16
   3-oxopalmitoyl-CoA + CoA -> acetyl-CoA + myristoyl-CoA  (peroxisome)
   Genes: ACAA1 and MYO5B
   Evidence: PMID 10706581, 1121274, 1679347, 3194209, 6378901, 8241273

28. MAR03082, EC 1.3.3.6
   myristoyl-CoA + O2 -> (2E)-tetradecenoyl-CoA + H2O2  (peroxisome)
   Genes: ACOX3 or ACOX1
   Evidence: PMID 17603022, 6240978, 7876265

29. MAR03083, EC 4.2.1.17
   (2E)-tetradecenoyl-CoA + H2O -> (S)-3-hydroxytetradecanoyl-CoA  (peroxisome)
   Genes: HADHA and EHHADH and ECI1 and ECI2
   Evidence: PMID 8012501, 8188243

30. MAR03084, EC 1.1.1.35, 1.1.1.211
   (S)-3-hydroxytetradecanoyl-CoA + NAD+ -> 3-oxotetradecanoyl-CoA + H+ + NADH  (peroxisome)
   Genes: ACAA1 and EHHADH and HSD17B4
   Evidence: PMID 10231530, 10329704, 1550553, 1651711, 7150615, 8188243, 8687463, 9553139

31. MAR03085, EC 2.3.1.16
   3-oxotetradecanoyl-CoA + CoA -> acetyl-CoA + lauroyl-CoA  (peroxisome)
   Genes: ACAA1 and MYO5B
   Evidence: PMID 1121274, 1679347, 3194209, 6378901, 8241273

32. MAR03086, EC 1.3.3.6
   lauroyl-CoA + O2 -> (2E)-dodecenoyl-CoA + H2O2  (peroxisome)
   Genes: ACOX3 or ACOX1
   Evidence: PMID 17603022, 6240978, 7876265

33. MAR03087, EC 4.2.1.17
   (2E)-dodecenoyl-CoA + H2O -> (S)-3-hydroxydodecanoyl-CoA  (peroxisome)
   Genes: HADHA and EHHADH and ECI1 and ECI2
   Evidence: PMID 8012501, 8188243

34. MAR03088, EC 1.1.1.35, 1.1.1.211
   (S)-3-hydroxydodecanoyl-CoA + NAD+ -> 3-oxododecanoyl-CoA + H+ + NADH  (peroxisome)
   Genes: ACAA1 and EHHADH and HSD17B4
   Evidence: PMID 10231530, 10329704, 1550553, 1651711, 7150615, 8188243, 8687463, 9553139

35. MAR03089, EC 2.3.1.16
   3-oxododecanoyl-CoA + CoA -> acetyl-CoA + decanoyl-CoA  (peroxisome)
   Genes: ACAA1 and MYO5B
   Evidence: PMID 1121274, 1679347, 3194209, 6378901, 8241273

36. MAR03090, EC 1.3.3.6
   decanoyl-CoA + O2 -> (2E)-decenoyl-CoA + H2O2  (peroxisome)
   Genes: ACOX3 or ACOX1
   Evidence: PMID 17603022, 6240978, 7876265

37. MAR03091, EC 4.2.1.17
   (2E)-decenoyl-CoA + H2O -> (S)-hydroxydecanoyl-CoA  (peroxisome)
   Genes: HADHA and EHHADH and ECI1 and ECI2
   Evidence: PMID 8012501, 8188243

38. MAR03092, EC 1.1.1.35, 1.1.1.211
   (S)-hydroxydecanoyl-CoA + NAD+ -> 3-oxodecanoyl-CoA + H+ + NADH  (peroxisome)
   Genes: ACAA1 and EHHADH and HSD17B4
   Evidence: PMID 10231530, 10329704, 1550553, 1651711, 7150615, 8188243, 8687463, 9553139

39. MAR03093, EC 2.3.1.16
   3-oxodecanoyl-CoA + CoA -> acetyl-CoA + octanoyl-CoA  (peroxisome)
   Genes: ACAA1 and MYO5B
   Evidence: PMID 1121274, 1679347, 3194209, 6378901, 8241273

40. MAR03094, EC 1.3.3.6
   O2 + octanoyl-CoA -> (2E)-octenoyl-CoA + H2O2  (peroxisome)
   Genes: ACOX3 or ACOX1
   Evidence: PMID 13295225, 3597357

41. MAR03095, EC 4.2.1.17
   (2E)-octenoyl-CoA + H2O -> (S)-hydroxyoctanoyl-CoA  (peroxisome)
   Genes: HADHA and EHHADH and ECI1 and ECI2
   Evidence: PMID 8012501, 8188243, 13295248

42. MAR03096, EC 1.1.1.35, 1.1.1.211
   (S)-hydroxyoctanoyl-CoA + NAD+ -> 3-oxooctanoyl-CoA + H+ + NADH  (peroxisome)
   Genes: ACAA1 and EHHADH and HSD17B4
   Evidence: PMID 10231530, 10329704, 1550553, 1651711, 7150615, 8188243, 8687463, 9553139, 8687463

43. MAR03097, EC 2.3.1.16
   3-oxooctanoyl-CoA + CoA -> acetyl-CoA + hexanoyl-CoA  (peroxisome)
   Genes: ACAA1 and MYO5B
   Evidence: PMID 1121274, 1679347, 3194209, 6378901, 8241273, 1550553

44. MAR03098, EC 1.3.3.6
   hexanoyl-CoA + O2 -> (2E)-hexenoyl-CoA + H2O2  (peroxisome)
   Genes: ACOX3 or ACOX1
   Evidence: PMID 13295225, 3597357

45. MAR03099, EC 4.2.1.17
   (2E)-hexenoyl-CoA + H2O -> (S)-hydroxyhexanoyl-CoA  (peroxisome)
   Genes: HADHA and EHHADH and ECI1 and ECI2
   Evidence: PMID 8012501, 8188243

46. MAR03100, EC 1.1.1.35, 1.1.1.211
   (S)-hydroxyhexanoyl-CoA + NAD+ -> 3-oxohexanoyl-CoA + H+ + NADH  (peroxisome)
   Genes: ACAA1 and EHHADH and HSD17B4
   Evidence: PMID 10231530, 10329704, 1550553, 1651711, 7150615, 8188243, 8687463, 9553139, 8687463

47. MAR03101, EC 2.3.1.16
   3-oxohexanoyl-CoA + CoA -> acetyl-CoA + butyryl-CoA  (peroxisome)
   Genes: ACAA1 and MYO5B
   Evidence: PMID 10806397, 1121274, 1679347, 1735445, 1979337, 2048733, 3194209, 6378901, 8241273, 1550553

48. MAR03102, EC 1.3.3.6
   butyryl-CoA + O2 -> crotonyl-CoA + H2O2  (peroxisome)
   Genes: ACOX3 or ACOX1
   Evidence: PMID 13295225, 3597357

49. MAR03103, EC 4.2.1.17
   crotonyl-CoA + H2O -> (S)-3-hydroxybutyryl-CoA  (peroxisome)
   Genes: HADHA and EHHADH and ECI1 and ECI2
   Evidence: PMID 1735445, 8012501, 8188243, 13295248

50. MAR03104, EC 1.1.1.35, 1.1.1.211
   (S)-3-hydroxybutyryl-CoA + NAD+ -> acetoacetyl-CoA + H+ + NADH  (peroxisome)
   Genes: ACAA1 and EHHADH and HSD17B4
   Evidence: PMID 10231530, 10329704, 1651711, 1735445, 6773478, 7150615, 8188243, 8687463, 9553139, 8687463, 10231530

Genes: ACOX3, ACOX1, HADHA, EHHADH, ECI1, ECI2, ACAA1, HSD17B4, MYO5B